One subsystem of Generated from BioCyc Pathway/Genome Database (djinnome/ecol316435-wgscyc), a genome-scale metabolic model of an organism or community that the file does not name: 4 reactions.
The model file names no subsystems; reactions are grouped by the subsystem or pathway that their identifiers have in BiGG, VMH, KEGG or MetaCyc, so a group may be only a fragment of its pathway.

- (S)-(+)-allantoin: C4H6N4O3 + H2O: H2O -> H+: H + allantoate: C4H7N4O4 in the CCO-CYTOSOL. (S)(+)-Allantoin amidohydrolase, no gene assigned.
- H2O: H2O + allantoate: C4H7N4O4 -> S-(-)-ureidoglycolate: C3H5N2O4 + urea: CH4N2O in the CCO-CYTOSOL. Allantoate amidinohydrolase, no gene assigned.
- ATP: C10H12N5O13P3 + urea: CH4N2O + CO2: CO2 + H2O: H2O -> 2 H+: H + ADP: C10H12N5O10P2 + phosphate: HO4P + urea-1-carboxylate: C2H3N2O3 in the CCO-CYTOSOL. Urea carboxylase, no gene assigned.
- H+: H + H2O: H2O + urea-1-carboxylate: C2H3N2O3 -> 2 ammonia: H3N + 2 CO2: CO2 in the CCO-CYTOSOL. Urea-1-carboxylate amidohydrolase, no gene assigned.

Subsystem: superpathway of allantoin degradation in yeast